# Metabolic pathways - Hydrogenimonas thermophila (part 4 of 5)
KEGG pathway htm01100
Organism: Hydrogenimonas thermophila (Prokaryotes > Bacteria > Campylobacterota > Hydrogenimonas)
Derived from the reference map by orthology, which does not show that the pathway is active here.

[Denitrification, nitrate => nitrogen (module M00529, partly present)]
- Alternative to step 1: Nitrate <=> Nitrite. 2 Ferrocytochrome + Nitrate <=> 2 Ferricytochrome + Nitrite + H2O (R03071, EC 1.9.6.1). Catalysed by nitrate reductase (cytochrome): napA.
Step 2: Nitrite <=> Nitric oxide. Reaction R00783 or R00785. No gene is listed for this step.
Step 3: Nitric oxide <=> Nitrous oxide. Reaction R00294. No gene is listed for this step.
Step 4: Nitrous oxide <=> Nitrogen. Nitrogen + 2 Ferricytochrome c + H2O <=> Nitrous oxide + 2 Ferrocytochrome c + 2 H+ (R02804, EC 1.7.2.4). Catalysed by nitrous-oxide reductase: nosZ (RZR91_04335).

[Isoleucine biosynthesis, pyruvate => 2-oxobutanoate (module M00535, partly present)]
Step 1: Pyruvate <=> (R)-2-Methylmalate. Reaction R07399. No gene is listed for this step.
Step 2: (R)-2-Methylmalate <=> 2-Methylmaleate. (R)-2-Methylmalate <=> 2-Methylmaleate + H2O (R03896, EC 4.2.1.35). Catalysed by 3-isopropylmalate/(R)-2-methylmalate dehydratase large subunit: leuC; 3-isopropylmalate/(R)-2-methylmalate dehydratase small subunit: RZR91_08935.
Step 3: 2-Methylmaleate <=> D-erythro-3-Methylmalate. 2-Methylmaleate + H2O <=> D-erythro-3-Methylmalate (R03898, EC 4.2.1.35). Catalysed by 3-isopropylmalate/(R)-2-methylmalate dehydratase large subunit: leuC; 3-isopropylmalate/(R)-2-methylmalate dehydratase small subunit: RZR91_08935.
Step 4: D-erythro-3-Methylmalate <=> 2-Oxobutanoate. 2-Oxobutanoate + CO2 + NADH + H+ <=> D-erythro-3-Methylmalate + NAD+ (R00994, EC 1.1.1.85). Catalysed by 3-isopropylmalate dehydrogenase: leuB.

[dTDP-L-Rha biosynthesis, Glc-1P => dTDP-L-Rha (module M00793, partly present)]
Step 1: D-Glucose 1-phosphate <=> dTDP-glucose. Reaction R02328. No gene is listed for this step.
Step 2: dTDP-glucose <=> dTDP-4-oxo-6-deoxy-D-glucose. dTDP-glucose <=> dTDP-4-oxo-6-deoxy-D-glucose + H2O (R06513, EC 4.2.1.46). Catalysed by dTDP-glucose 4,6-dehydratase: rfbB (RZR91_10120).
Step 3: dTDP-4-oxo-6-deoxy-D-glucose <=> dTDP-4-dehydro-beta-L-rhamnose (R06514, EC 5.1.3.13). Catalysed by dTDP-4-dehydrorhamnose 3,5-epimerase: RZR91_00280, rfbC (RZR91_10110).
Step 4: dTDP-4-dehydro-beta-L-rhamnose <=> dTDP-L-rhamnose. dTDP-L-rhamnose + NADP+ <=> dTDP-4-dehydro-beta-L-rhamnose + NADPH + H+ (R02777, EC 1.1.1.133). Catalysed by dTDP-4-dehydrorhamnose reductase: rfbD (RZR91_10115).

[Glycogen biosynthesis, glucose-1P => glycogen/starch (module M00854, partly present)]
Step 1: D-Glucose 1-phosphate <=> UDP-glucose. UTP + D-Glucose 1-phosphate <=> Diphosphate + UDP-glucose (R00289, EC 2.7.7.9). Catalysed by UTP--glucose-1-phosphate uridylyltransferase: galU (RZR91_01025).
Step 2: UDP-glucose <=> Amylose. Reaction R00292. No gene is listed for this step.
Step 3: From the substrate of step 1: D-Glucose 1-phosphate <=> ADP-glucose. Reaction R00948. No gene is listed for this step.
Step 4: ADP-glucose <=> Amylose. ADP-glucose + Amylose <=> ADP + Amylose (R02421, EC 2.4.1.21). Catalysed by starch synthase: glgA (RZR91_07200), RZR91_08665.
Step 5: Amylose <=> Starch (R02110, EC 2.4.1.18). Catalysed by 1,4-alpha-glucan branching enzyme: glgB (RZR91_07195).

[Thiamine biosynthesis, archaea, AIR (+ NAD+) => TMP/TPP (module M00896, partly present)]
Step 1: Glycine + NAD+ <=> ADP-5-ethyl-4-methylthiazole-2-carboxylate. Reaction R12026. No gene is listed for this step.
Step 2: ADP-5-ethyl-4-methylthiazole-2-carboxylate <=> 2-(2-Carboxy-4-methylthiazol-5-yl)ethyl phosphate. Reaction R10711. No gene is listed for this step.
Step 3: New starting compound: Aminoimidazole ribotide <=> 4-Amino-2-methyl-5-(phosphooxymethyl)pyrimidine. Aminoimidazole ribotide + S-Adenosyl-L-methionine <=> 4-Amino-2-methyl-5-(phosphooxymethyl)pyrimidine + 5'-Deoxyadenosine + L-Methionine + Formate + CO (R03472, EC 4.1.99.17). Catalysed by phosphomethylpyrimidine synthase: thiC (RZR91_09605).
Step 4: 4-Amino-2-methyl-5-(phosphooxymethyl)pyrimidine <=> 4-Amino-5-hydroxymethyl-2-methylpyrimidine diphosphate. Reaction R04509. No gene is listed for this step.
Step 5: 4-Amino-5-hydroxymethyl-2-methylpyrimidine diphosphate + 2-(2-Carboxy-4-methylthiazol-5-yl)ethyl phosphate <=> Thiamin monophosphate. 4-Amino-5-hydroxymethyl-2-methylpyrimidine diphosphate + 2-(2-Carboxy-4-methylthiazol-5-yl)ethyl phosphate <=> Thiamin monophosphate + Diphosphate + CO2 (R10712, EC 2.5.1.3). Catalysed by thiamine-phosphate pyrophosphorylase: RZR91_04865, RZR91_06310.
Step 6: Thiamin monophosphate <=> Thiamin diphosphate. ATP + Thiamin monophosphate <=> ADP + Thiamin diphosphate (R00617, EC 2.7.4.16). Catalysed by thiamine-monophosphate kinase: RZR91_07700.

[GDP-D-Rha4N biosynthesis, Fru-6P => GDP-D-Rha4N (module M01006, partly present)]
Step 1: D-Fructose 6-phosphate <=> D-Mannose 6-phosphate. Reaction R00772. No gene is listed for this step.
Step 2: D-Mannose 6-phosphate <=> D-Mannose 1-phosphate (R01818, EC 5.4.2.8). Catalysed by phosphomannomutase / phosphoglucomutase: RZR91_05935; mannose-1-phosphate guanylyltransferase / phosphomannomutase: RZR91_08770.
Step 3: D-Mannose 1-phosphate <=> GDP-mannose. GTP + D-Mannose 1-phosphate <=> Diphosphate + GDP-mannose (R00885, EC 2.7.7.13). Catalysed by mannose-1-phosphate guanylyltransferase: RZR91_10100; mannose-1-phosphate guanylyltransferase / phosphomannomutase: RZR91_08770.
Step 4: GDP-mannose <=> GDP-4-dehydro-6-deoxy-D-mannose. Reaction R00888 (gmd), as in step 1 of module M01019.
Step 5: GDP-4-dehydro-6-deoxy-D-mannose <=> GDP-4-amino-4,6-dideoxy-alpha-D-mannose. Reaction R10460. No gene is listed for this step.

[Serine biosynthesis, glycerate-3P => serine (module M00020, partly present)]
Step 1: 3-Phospho-D-glycerate <=> 3-Phosphonooxypyruvate. 3-Phospho-D-glycerate + NAD+ <=> 3-Phosphonooxypyruvate + NADH + H+ (R01513, EC 1.1.1.95). Catalysed by D-3-phosphoglycerate dehydrogenase / 2-oxoglutarate reductase: serA (RZR91_09435).
Step 2: 3-Phosphonooxypyruvate <=> O-Phospho-L-serine. Reaction R04173. No gene is listed for this step.
Step 3: O-Phospho-L-serine <=> L-Serine. O-Phospho-L-serine + H2O <=> L-Serine + Orthophosphate (R00582, EC 3.1.3.3). Catalysed by phosphoserine phosphatase: serB (RZR91_03500).

[C10-C20 isoprenoid biosynthesis, bacteria (module M00364, partly present)]
Step 1: Dimethylallyl diphosphate + Isopentenyl diphosphate <=> Geranyl diphosphate. Dimethylallyl diphosphate + Isopentenyl diphosphate <=> Diphosphate + Geranyl diphosphate (R01658, EC 2.5.1.1). Catalysed by farnesyl diphosphate synthase: RZR91_11625.
Step 2: Geranyl diphosphate + Isopentenyl diphosphate <=> trans,trans-Farnesyl diphosphate. Geranyl diphosphate + Isopentenyl diphosphate <=> Diphosphate + trans,trans-Farnesyl diphosphate (R02003, EC 2.5.1.10). Catalysed by farnesyl diphosphate synthase: RZR91_11625.
Step 3: trans,trans-Farnesyl diphosphate + Isopentenyl diphosphate <=> Geranylgeranyl diphosphate. Reaction R02061. No gene is listed for this step.

[Polyamine biosynthesis, arginine => agmatine => putrescine => spermidine (module M00133, partly present)]
Step 1: L-Arginine <=> Agmatine. L-Arginine <=> Agmatine + CO2 (R00566, EC 4.1.1.19). Catalysed by arginine decarboxylase: speA (RZR91_06830).
Step 2: Agmatine <=> Putrescine. Reaction R01157. No gene is listed for this step.
Step 3: New starting compound: S-Adenosyl-L-methionine <=> S-Adenosylmethioninamine. Reaction R00178. No gene is listed for this step.
Step 4: S-Adenosylmethioninamine + Putrescine <=> Spermidine. S-Adenosylmethioninamine + Putrescine <=> 5'-Methylthioadenosine + Spermidine (R01920, EC 2.5.1.16). Catalysed by spermidine synthase: RZR91_12400.

[Glycogen degradation, glycogen => glucose-6P (module M00855, partly present)]
Step 1: Starch <=> D-Glucose 1-phosphate. Starch + Orthophosphate <=> Amylose + D-Glucose 1-phosphate (R02111, EC 2.4.1.1). Catalysed by glycogen phosphorylase: glgP (RZR91_08790); 4-alpha-glucanotransferase: RZR91_08760.
Step 2: D-Glucose 1-phosphate <=> D-Glucose 6-phosphate (R08639, EC 5.4.2.2). Catalysed by phosphomannomutase / phosphoglucomutase: RZR91_05935.

[Guanine ribonucleotide degradation, GMP => Urate (module M00959, partly present)]
Step 1: GMP <=> Guanosine. GMP + H2O <=> Guanosine + Orthophosphate (R01227, EC 3.1.3.5). Catalysed by 5'/3'-nucleotidase: surE.
Step 2: Guanosine <=> Guanine. Guanosine + Orthophosphate <=> Guanine + alpha-D-Ribose 1-phosphate (R02147, EC 2.4.2.1). Catalysed by purine-nucleoside/S-methyl-5'-thioadenosine phosphorylase / adenosine deaminase: pgeF.
Step 3: Guanine <=> Xanthine. Reaction R01676. No gene is listed for this step.
Step 4: Xanthine <=> Urate. Reaction R02103 or R02107. No gene is listed for this step.

[GDP-DDmanHep biosynthesis, sedoheptulose-7P => GDP-DDmanHep (module M01028, partly present)]
Step 1: Sedoheptulose 7-phosphate <=> D-glycero-alpha-D-manno-Heptose 7-phosphate (R09769, EC 5.3.1.28). Catalysed by D-sedoheptulose 7-phosphate isomerase: gmhA.
Step 2: D-glycero-alpha-D-manno-Heptose 7-phosphate <=> D-glycero-alpha-D-manno-Heptose 1,7-bisphosphate. Reaction R09770. No gene is listed for this step.
Step 3: D-glycero-alpha-D-manno-Heptose 1,7-bisphosphate <=> D-glycero-alpha-D-manno-Heptose 1-phosphate. D-glycero-alpha-D-manno-Heptose 1,7-bisphosphate + H2O <=> D-glycero-alpha-D-manno-Heptose 1-phosphate + Orthophosphate (R09771, EC 3.1.3.83). Catalysed by D-glycero-D-manno-heptose 1,7-bisphosphate phosphatase: gmhB.
Step 4: D-glycero-alpha-D-manno-Heptose 1-phosphate <=> GDP-D-glycero-alpha-D-manno-heptose. Reaction R09772. No gene is listed for this step.

[UDP-GalNAcA biosynthesis, UDP-GlcNAc => UDP-GalNAcA (module M01036, partly present)]
Step 1: UDP-N-acetyl-alpha-D-glucosamine <=> UDP-N-acetyl-2-amino-2-deoxy-D-glucuronate. UDP-N-acetyl-alpha-D-glucosamine + 2 NAD+ + H2O <=> UDP-N-acetyl-2-amino-2-deoxy-D-glucuronate + 2 NADH + 2 H+ (R00421, EC 1.1.1.136). Catalysed by UDP-N-acetyl-D-glucosamine/UDP-N-acetyl-D-galactosamine dehydrogenase: tviB (RZR91_00620).
Step 2: UDP-N-acetyl-2-amino-2-deoxy-D-glucuronate <=> UDP-N-acetyl-D-galactosaminuronic acid. Reaction R08706. No gene is listed for this step.
Step 3: From the substrate of step 1: UDP-N-acetyl-alpha-D-glucosamine <=> UDP-N-acetyl-D-galactosamine. Reaction R00418. No gene is listed for this step.
Step 4: UDP-N-acetyl-D-galactosamine <=> UDP-N-acetyl-D-galactosaminuronic acid. UDP-N-acetyl-D-galactosamine + 2 NAD+ + H2O <=> UDP-N-acetyl-D-galactosaminuronic acid + 2 NADH + 2 H+ (R06894, EC 1.1.1.-). Catalysed by UDP-N-acetyl-D-glucosamine/UDP-N-acetyl-D-galactosamine dehydrogenase: tviB.

[Further reactions]
- L-Malyl-CoA <=> (S)-Malate. L-Malyl-CoA + H2O <=> (S)-Malate + CoA (R10612, EC 3.1.2.30). Catalysed by (3S)-malyl-CoA thioesterase: RZR91_08980.
- 2-Oxoglutarate <=> L-Glutamate. L-Glutamate + NADP+ + H2O <=> 2-Oxoglutarate + Ammonia + NADPH + H+ (R00248, EC 1.4.1.13). Catalysed by glutamate synthase (NADPH) large chain: gltB (RZR91_04845); glutamate synthase (NADPH) small chain: RZR91_04850.
- D-Erythrose 4-phosphate + Glycerone phosphate <=> Sedoheptulose 1,7-bisphosphate. Sedoheptulose 1,7-bisphosphate <=> Glycerone phosphate + D-Erythrose 4-phosphate (R01829, EC 4.1.2.13). Catalysed by fructose-bisphosphate aldolase, class II: fbaA.
- L-Methionine <=> S-Adenosyl-L-methionine. Orthophosphate + Diphosphate + S-Adenosyl-L-methionine <=> ATP + L-Methionine + H2O (R00177, EC 2.5.1.6). Catalysed by S-adenosylmethionine synthetase: metK (RZR91_02190).
- 5'-Methylthioadenosine <=> 5-Methylthio-D-ribose. 5'-Methylthioadenosine + H2O <=> Adenine + 5-Methylthio-D-ribose (R01401, EC 3.2.2.9). Catalysed by adenosylhomocysteine/aminodeoxyfutalosine nucleosidase: RZR91_04780.
- 5'-Methylthioadenosine <=> S-Methyl-5-thio-D-ribose 1-phosphate. 5'-Methylthioadenosine + Orthophosphate <=> Adenine + S-Methyl-5-thio-D-ribose 1-phosphate (R01402, EC 2.4.2.28). Catalysed by purine-nucleoside/S-methyl-5'-thioadenosine phosphorylase / adenosine deaminase: pgeF.
- trans-Anhydromevalonate 5-phosphate <=> Isopentenyl phosphate. trans-Anhydromevalonate 5-phosphate <=> Isopentenyl phosphate + CO2 (R12895, EC 4.1.1.126). Catalysed by flavin prenyltransferase: RZR91_06810.
- alpha-D-Glucose 6-phosphate <=> beta-D-Glucose 6-phosphate (R02739, EC 5.3.1.9). Catalysed by glucose-6-phosphate isomerase: RZR91_08795.
- 2-Phosphoglycolate <=> Glycolate. 2-Phosphoglycolate + H2O <=> Glycolate + Orthophosphate (R01334, EC 3.1.3.18). Catalysed by phosphoglycolate phosphatase: RZR91_00570, RZR91_05845.
- Glycolate + Oxygen <=> Glyoxylate + Hydrogen peroxide (R00475, EC 1.1.3.15). Catalysed by glycolate dehydrogenase FAD-linked subunit: glcD (RZR91_01895); glycolate dehydrogenase iron-sulfur subunit: RZR91_10275.
- Glycine <=> Ammonia. Glycine + Tetrahydrofolate + NAD+ <=> 5,10-Methylenetetrahydrofolate + Ammonia + CO2 + NADH + H+ (R01221, EC 1.4.1.27). Catalysed by dihydrolipoyl dehydrogenase: RZR91_07175.
- 1-Deoxy-D-xylulose 5-phosphate + Iminoglycine + Thiocarboxy-[sulfur-carrier protein] <=> 2-[(2R,5Z)-2-Carboxy-4-methylthiazol-5(2H)-ylidene]ethyl phosphate. 1-Deoxy-D-xylulose 5-phosphate + Iminoglycine + Thiocarboxy-[sulfur-carrier protein] <=> 2-[(2R,5Z)-2-Carboxy-4-methylthiazol-5(2H)-ylidene]ethyl phosphate + Sulfur-carrier protein + 2 H2O (R10247, EC 2.8.1.10). Catalysed by thiazole synthase: RZR91_11980.
- Demethylmenaquinol <=> Menaquinol. Demethylmenaquinol + S-Adenosyl-L-methionine <=> Menaquinol + S-Adenosyl-L-homocysteine (R09736, EC 2.1.1.163). Catalysed by demethylmenaquinone methyltransferase / 2-methoxy-6-polyprenyl-1,4-benzoquinol methylase: ubiE (RZR91_02395).
- 4-Hydroxybenzoate + all-trans-Polyprenyl diphosphate <=> 4-Hydroxy-3-polyprenylbenzoate. all-trans-Polyprenyl diphosphate + 4-Hydroxybenzoate <=> 4-Hydroxy-3-polyprenylbenzoate + Diphosphate (R05000, EC 2.5.1.39). Catalysed by 4-hydroxybenzoate polyprenyltransferase: mqnP (RZR91_10700).
- 4-Hydroxy-3-polyprenylbenzoate <=> 2-Polyprenylphenol. 2-Polyprenylphenol + CO2 <=> 4-Hydroxy-3-polyprenylbenzoate (R04985, EC 4.1.1.98). Catalysed by 4-hydroxy-3-polyprenylbenzoate decarboxylase: RZR91_06225; flavin prenyltransferase: RZR91_06810.
- 2-Methoxy-6-all-trans-polyprenyl-1,4-benzoquinol <=> 5-Methoxy-2-methyl-3-(all-trans-polyprenyl)benzene-1,4-diol. S-Adenosyl-L-methionine + 2-Methoxy-6-all-trans-polyprenyl-1,4-benzoquinol <=> S-Adenosyl-L-homocysteine + 5-Methoxy-2-methyl-3-(all-trans-polyprenyl)benzene-1,4-diol (R09737, EC 2.1.1.201). Catalysed by demethylmenaquinone methyltransferase / 2-methoxy-6-polyprenyl-1,4-benzoquinol methylase: ubiE.
- Coproporphyrin III <=> Fe-coproporphyrin III. Fe-coproporphyrin III + 2 H+ <=> Coproporphyrin III + Fe2+ (R11329, EC 4.99.1.9). Catalysed by protoporphyrin/coproporphyrin ferrochelatase: hemH.
- (Z)-But-2-ene-1,2,3-tricarboxylate <=> (2S,3R)-3-Hydroxybutane-1,2,3-tricarboxylate. (2S,3R)-3-Hydroxybutane-1,2,3-tricarboxylate <=> (Z)-But-2-ene-1,2,3-tricarboxylate + H2O (R04425, EC 4.2.1.99). Catalysed by aconitate hydratase 2 / 2-methylisocitrate dehydratase: acnB.
- L-Leucine <=> 4-Methyl-2-oxopentanoate. L-Leucine + 2-Oxoglutarate <=> 4-Methyl-2-oxopentanoate + L-Glutamate (R01090, EC 2.6.1.42). Catalysed by branched-chain amino acid aminotransferase: RZR91_11335.
- Oxaloacetate <=> L-Aspartate. L-Aspartate + 2-Oxoglutarate <=> Oxaloacetate + L-Glutamate (R00355, EC 2.6.1.1). Catalysed by aspartate aminotransferase: RZR91_05570.
- Anthraniloyl-CoA <=> 2-Methylquinolin-4-ol. Anthraniloyl-CoA + 2 Malonyl-CoA <=> 2-Methylquinolin-4-ol + 3 CO2 + 3 CoA (R12049, EC 2.3.1.-). Catalysed by acyl carrier protein: acpP (RZR91_01675), RZR91_10915, RZR91_10945, RZR91_10985, RZR91_11025.
- Indoleglycerol phosphate <=> Indole. Indoleglycerol phosphate <=> Indole + D-Glyceraldehyde 3-phosphate (R02340, EC 4.2.1.20). Catalysed by tryptophan synthase alpha chain: trpA; tryptophan synthase beta chain: trpB.
- Acetate <=> Acetyl-CoA. ATP + Acetate + CoA <=> AMP + Diphosphate + Acetyl-CoA (R00235, EC 6.2.1.1). Catalysed by acetyl-CoA synthetase: acs (RZR91_02835).
- CO2 <=> Formate. Formate + NADP+ <=> CO2 + NADPH + H+ (R00134, EC 1.17.1.10). Catalysed by formate dehydrogenase (NADP+) beta subunit: RZR91_01580.
- O-Phospho-4-hydroxy-L-threonine <=> 2-Amino-3-oxo-4-phosphonooxybutyrate. O-Phospho-4-hydroxy-L-threonine + NAD+ <=> 2-Amino-3-oxo-4-phosphonooxybutyrate + NADH + H+ (R05681, EC 1.1.1.262). Catalysed by 4-hydroxythreonine-4-phosphate dehydrogenase: pdxA (RZR91_08550).
- 2-Amino-3-oxo-4-phosphonooxybutyrate <=> 3-Amino-2-oxopropyl phosphate. 2-Amino-3-oxo-4-phosphonooxybutyrate <=> 3-Amino-2-oxopropyl phosphate + CO2 (R07406, EC 1.1.1.262). Catalysed by 4-hydroxythreonine-4-phosphate dehydrogenase: pdxA.
- 3-Amino-2-oxopropyl phosphate <=> Pyridoxine phosphate. 3-Amino-2-oxopropyl phosphate + 1-Deoxy-D-xylulose 5-phosphate <=> Pyridoxine phosphate + Orthophosphate + 2 H2O (R05838, EC 2.6.99.2). Catalysed by pyridoxine 5-phosphate synthase: RZR91_08545.
- UDP-N-acetyl-alpha-D-glucosamine <=> UDP-2-acetamido-4-dehydro-2,6-dideoxyglucose. UDP-N-acetyl-alpha-D-glucosamine <=> UDP-2-acetamido-4-dehydro-2,6-dideoxyglucose + H2O (R10266, EC 4.2.1.135). Catalysed by UDP-N-acetylglucosamine 4,6-dehydratase: RZR91_00690.
- L-Histidine <=> Urocanate. L-Histidine <=> Urocanate + Ammonia (R01168, EC 4.3.1.3). Catalysed by histidine ammonia-lyase: RZR91_10965.
- L-Threonine <=> 2-Oxobutanoate. L-Threonine <=> 2-Oxobutanoate + Ammonia (R00996, EC 4.3.1.19). Catalysed by threonine dehydratase: ilvA (RZR91_05525).
- S-Adenosyl-L-homocysteine <=> S-Ribosyl-L-homocysteine. S-Adenosyl-L-homocysteine + H2O <=> S-Ribosyl-L-homocysteine + Adenine (R00194, EC 3.2.2.9). Catalysed by adenosylhomocysteine/aminodeoxyfutalosine nucleosidase: RZR91_04780.
- S-Ribosyl-L-homocysteine <=> L-Homocysteine. S-Ribosyl-L-homocysteine <=> (S)-4,5-Dihydroxypentane-2,3-dione + L-Homocysteine (R01291, EC 4.4.1.21). Catalysed by S-ribosylhomocysteine lyase: luxS (RZR91_00600).
- 7,8-Dihydroneopterin 3'-triphosphate <=> 6-Pyruvoyltetrahydropterin. 7,8-Dihydroneopterin 3'-triphosphate <=> 6-Pyruvoyltetrahydropterin + Triphosphate (R04286, EC 4.2.3.12). Catalysed by 6-pyruvoyltetrahydropterin/6-carboxytetrahydropterin synthase: RZR91_11540.
- 6-Amino-6-deoxyfutalosine <=> Futalosine. 6-Amino-6-deoxyfutalosine + H2O <=> Futalosine + Ammonia (R10695, EC 3.5.4.40). Catalysed by aminodeoxyfutalosine deaminase: RZR91_02445.
- Ammonia <=> L-Glutamine. ATP + L-Glutamate + Ammonia <=> ADP + Orthophosphate + L-Glutamine (R00253, EC 6.3.1.2). Catalysed by glutamine synthetase: glnA (RZR91_10605).
- (2R)-3-Sulfolactate <=> 3-Sulfopyruvate. (2R)-3-Sulfolactate + NAD+ <=> 3-Sulfopyruvate + NADH + H+ (R07136, EC 1.1.1.37). Catalysed by malate dehydrogenase: mdh.
- L-Serine <=> Pyruvate. L-Serine <=> Pyruvate + Ammonia (R00220, EC 4.3.1.19). Catalysed by threonine dehydratase: ilvA.
- 8-Amino-7-(carboxyamino)nonanoate <=> Dethiobiotin. 8-Amino-7-(carboxyamino)nonanoate + ATP <=> Dethiobiotin + ADP + Orthophosphate (R12934, EC 6.3.3.3). Catalysed by dethiobiotin synthetase: bioD.
- 1D-myo-Inositol 3-phosphate <=> myo-Inositol. 1D-myo-Inositol 3-phosphate + H2O <=> myo-Inositol + Orthophosphate (R01187, EC 3.1.3.25). Catalysed by myo-inositol-1(or 4)-monophosphatase: RZR91_04855, RZR91_06630.
- (S)-Malate <=> Pyruvate + CO2. (S)-Malate + NADP+ <=> Pyruvate + CO2 + NADPH + H+ (R00216, EC 1.1.1.40). Catalysed by malate dehydrogenase (oxaloacetate-decarboxylating)(NADP+): RZR91_12725.
- Dihydrolipoylprotein <=> Lipoylprotein. Dihydrolipoylprotein + NAD+ <=> Lipoylprotein + NADH + H+ (R03815, EC 1.8.1.4). Catalysed by dihydrolipoyl dehydrogenase: RZR91_07175.
- UDP-alpha-D-galactose <=> UDP-glucose. UDP-glucose <=> UDP-alpha-D-galactose (R00291, EC 5.1.3.2). Catalysed by UDP-glucose 4-epimerase: galE (RZR91_08820).
- 1-Acyl-sn-glycerol 3-phosphate <=> Phosphatidate. Phosphatidate + CoA <=> 1-Acyl-sn-glycerol 3-phosphate + Acyl-CoA (R02241, EC 2.3.1.51). Catalysed by 1-acyl-sn-glycerol-3-phosphate acyltransferase: RZR91_06350, RZR91_10995.
- (S)-1-Pyrroline-5-carboxylate <=> L-Proline. L-Proline + NAD+ <=> (S)-1-Pyrroline-5-carboxylate + NADH + H+ (R01248, EC 1.5.1.2). Catalysed by pyrroline-5-carboxylate reductase: RZR91_03335.
- 4-Amino-5-hydroxymethyl-2-methylpyrimidine diphosphate + 4-Methyl-5-(2-phosphooxyethyl)thiazole <=> Thiamin monophosphate. 4-Amino-5-hydroxymethyl-2-methylpyrimidine diphosphate + 4-Methyl-5-(2-phosphooxyethyl)thiazole <=> Diphosphate + Thiamin monophosphate (R03223, EC 2.5.1.3). Catalysed by thiamine-phosphate pyrophosphorylase: RZR91_04865, RZR91_06310.
- Prephenate <=> Phenylpyruvate. Prephenate <=> Phenylpyruvate + H2O + CO2 (R01373, EC 4.2.1.51). Catalysed by chorismate mutase / prephenate dehydratase: pheA.
- Phenylpyruvate <=> L-Phenylalanine. L-Phenylalanine + 2-Oxoglutarate <=> Phenylpyruvate + L-Glutamate (R00694, EC 2.6.1.1, 2.6.1.9). Catalysed by aspartate aminotransferase: RZR91_05570; histidinol-phosphate aminotransferase: hisC.
- alpha-D-Glucose 6-phosphate <=> D-Glucose 1-phosphate. D-Glucose 1-phosphate <=> alpha-D-Glucose 6-phosphate (R00959, EC 5.4.2.2). Catalysed by phosphomannomutase / phosphoglucomutase: RZR91_05935.
- L-Arogenate <=> L-Phenylalanine. L-Arogenate <=> L-Phenylalanine + H2O + CO2 (R00691, EC 4.2.1.51). Catalysed by chorismate mutase / prephenate dehydratase: pheA.
- Nitrite <=> Ammonia. Ammonia + 2 H2O + 6 Oxidized ferredoxin <=> Nitrite + 6 Reduced ferredoxin + 6 H+ (R00790, EC 1.7.7.1). Catalysed by ferredoxin-nitrite reductase: RZR91_00865, RZR91_03855.
- Hexadecanoic acid <=> Palmitoyl-CoA. ATP + Hexadecanoic acid + CoA <=> AMP + Palmitoyl-CoA + Diphosphate (R01280, EC 6.2.1.3). Catalysed by long-chain-fatty-acid---CoA ligase: RZR91_01400.
- Ubiquinone + NADH + H+ => Ubiquinol + NAD+. Ubiquinone + NADH + H+ + 4 H+ <=> Ubiquinol + NAD+ + 4 H+ (R11945, EC 7.1.1.2). Catalysed by NADH-quinone oxidoreductase subunit A: RZR91_01555; NADH-quinone oxidoreductase subunit B: RZR91_01560; NADH-quinone oxidoreductase subunit C: RZR91_01565; NADH-quinone oxidoreductase subunit D: nuoD (RZR91_01570); NADH-quinone oxidoreductase subunit E: RZR91_01575; NADH-quinone oxidoreductase subunit G: RZR91_01585, RZR91_01590; NADH-quinone oxidoreductase subunit H: nuoH (RZR91_01595); NADH-quinone oxidoreductase subunit I: nuoI (RZR91_01600); NADH-quinone oxidoreductase subunit J: RZR91_01605; NADH-quinone oxidoreductase subunit K: nuoK (RZR91_01610); NADH-quinone oxidoreductase subunit L: nuoL (RZR91_01615); NADH-quinone oxidoreductase subunit M: RZR91_01620; NADH-quinone oxidoreductase subunit N: nuoN (RZR91_01625).
- D-Ribose 5-phosphate <=> 5-Phospho-alpha-D-ribose 1-diphosphate. ATP + D-Ribose 5-phosphate <=> AMP + 5-Phospho-alpha-D-ribose 1-diphosphate (R01049, EC 2.7.6.1). Catalysed by ribose-phosphate pyrophosphokinase: RZR91_02500.
- Thiosulfate <=> Sulfate. Thiosulfate + 5 H2O + 8 Ferricytochrome c <=> 2 Sulfate + 8 Ferrocytochrome c + 10 H+ (R10151). Catalysed by L-cysteine S-thiosulfotransferase: soxA (RZR91_05870); S-sulfosulfanyl-L-cysteine sulfohydrolase: soxB (RZR91_05875); sulfur-oxidizing protein SoxY: soxY (RZR91_05860), RZR91_10310; sulfur-oxidizing protein SoxZ: soxZ (RZR91_05865), soxZ (RZR91_10315).
- 2-Oxoadipate <=> Glutaryl-CoA. 2-Oxoadipate + CoA + NAD+ <=> Glutaryl-CoA + CO2 + NADH + H+ (R01933, EC 1.2.1.-). Catalysed by dihydrolipoyl dehydrogenase: RZR91_07175.
- Malonyl-[acyl-carrier protein] + Hexadecanoyl-[acp] <=> 3-Oxostearoyl-[acp]. Hexadecanoyl-[acp] + Malonyl-[acyl-carrier protein] <=> 3-Oxostearoyl-[acp] + Acyl-carrier protein + CO2 (R07762, EC 2.3.1.179, 2.3.1.41). Catalysed by 3-oxoacyl-[acyl-carrier-protein] synthase I: RZR91_10920, RZR91_10930; 3-oxoacyl-[acyl-carrier-protein] synthase II: RZR91_01680, RZR91_10980.
- 3-Oxostearoyl-[acp] <=> (3R)-3-Hydroxyoctadecanoyl-[acyl-carrier protein]. 3-Oxostearoyl-[acp] + NADPH + H+ <=> (3R)-3-Hydroxyoctadecanoyl-[acyl-carrier protein] + NADP+ (R07763, EC 1.1.1.100). Catalysed by 3-oxoacyl-[acyl-carrier protein] reductase: fabG, RZR91_10970.
- (3R)-3-Hydroxyoctadecanoyl-[acyl-carrier protein] <=> (2E)-Octadecenoyl-[acp]. (3R)-3-Hydroxyoctadecanoyl-[acyl-carrier protein] <=> (2E)-Octadecenoyl-[acp] + H2O (R07764, EC 2.3.1.-, 4.2.1.-). Catalysed by 3-hydroxyacyl-[acyl-carrier-protein] dehydratase: fabZ, RZR91_10950.
- (2E)-Octadecenoyl-[acp] <=> Octadecanoyl-[acyl-carrier protein]. (2E)-Octadecenoyl-[acp] + NADH + H+ <=> Octadecanoyl-[acyl-carrier protein] + NAD+ (R07765, EC 1.3.1.9). Catalysed by enoyl-[acyl-carrier protein] reductase I: fabI.
- CoA <=> Acyl-carrier protein. CoA + Apo-[acyl-carrier protein] <=> Adenosine 3',5'-bisphosphate + Acyl-carrier protein (R01625, EC 2.7.8.7). Catalysed by holo-[acyl-carrier protein] synthase: acpS (RZR91_07020).
- Propanoyl-CoA <=> Propanoyl phosphate. Propanoyl-CoA + Orthophosphate <=> Propanoyl phosphate + CoA (R00921, EC 2.3.1.8). Catalysed by phosphate acetyltransferase: pta.
- L-Glutamate <=> L-Glutamine. L-Glutamine + H2O <=> L-Glutamate + Ammonia (R00256, EC 3.5.1.2, 6.3.5.5). Catalysed by carbamoyl-phosphate synthase large subunit: carB; carbamoyl-phosphate synthase small subunit: carA; phosphoribosylformylglycinamidine synthase subunit PurQ / glutaminase: purQ.
- 2-Oxoglutaramate <=> 2-Oxoglutarate. 2-Oxoglutaramate + H2O <=> 2-Oxoglutarate + Ammonia (R00269, EC 3.5.1.3). Catalysed by omega-amidase: RZR91_12810.
- L-Glutamate <=> D-Glutamate (R00260, EC 5.1.1.3). Catalysed by glutamate racemase: murI (RZR91_01920).
- 2-Oxoglutarate <=> L-Glutamate. 2 L-Glutamate + NADP+ <=> L-Glutamine + 2-Oxoglutarate + NADPH + H+ (R00114, EC 1.4.1.13). Catalysed by glutamate synthase (NADPH) large chain: gltB; glutamate synthase (NADPH) small chain: RZR91_04850.
- 2-Oxoglutarate <=> L-Glutamate. L-Glutamate + NAD+ + H2O <=> 2-Oxoglutarate + Ammonia + NADH + H+ (R00243, EC 1.4.1.2). Catalysed by glutamate dehydrogenase: RZR91_01155.
- (4R)-4-Hydroxy-2-oxoglutarate <=> L-erythro-4-Hydroxyglutamate. L-erythro-4-Hydroxyglutamate + 2-Oxoglutarate <=> (4R)-4-Hydroxy-2-oxoglutarate + L-Glutamate (R05052, EC 2.6.1.1). Catalysed by aspartate aminotransferase: RZR91_05570.
- Glyoxylate <=> Glycolate. Glycolate + Acceptor <=> Glyoxylate + Reduced acceptor (R00476, EC 1.1.99.14). Catalysed by glycolate dehydrogenase FAD-linked subunit: glcD; glycolate dehydrogenase iron-sulfur subunit: RZR91_10275.
- Ammonia <=> Hydroxylamine. Ammonia + NAD+ + H2O <=> Hydroxylamine + NADH + H+ (R00143, EC 1.7.99.1). Catalysed by hydroxylamine reductase: hcp (RZR91_01220).
- alpha-Aminopropiononitrile <=> Alanine. alpha-Aminopropiononitrile + 2 H2O <=> Alanine + Ammonia (R03542, EC 3.5.5.1). Catalysed by nitrilase: RZR91_09885.
- gamma-Amino-gamma-cyanobutanoate <=> Glutamate. gamma-Amino-gamma-cyanobutanoate + 2 H2O <=> Glutamate + Ammonia (R01887, EC 3.5.5.1). Catalysed by nitrilase: RZR91_09885.
- Acetate <=> Acetyl adenylate. ATP + Acetate <=> Diphosphate + Acetyl adenylate (R00316, EC 6.2.1.1). Catalysed by acetyl-CoA synthetase: acs.
- Acetyl adenylate <=> Acetyl-CoA. Acetyl adenylate + CoA <=> AMP + Acetyl-CoA (R00236, EC 6.2.1.1). Catalysed by acetyl-CoA synthetase: acs.
- Pyruvate <=> L-Cysteine. L-Cysteine + H2O <=> Hydrogen sulfide + Pyruvate + Ammonia (R00782, EC 4.4.1.13). Catalysed by cysteine-S-conjugate beta-lyase: RZR91_03780.
- L-Cystine <=> Thiocysteine. L-Cystine + H2O <=> Pyruvate + Ammonia + Thiocysteine (R02408, EC 4.4.1.13). Catalysed by cysteine-S-conjugate beta-lyase: RZR91_03780.
- L-Cysteate <=> 3-Sulfopyruvate. L-Cysteate + 2-Oxoglutarate <=> 3-Sulfopyruvate + L-Glutamate (R02433, EC 2.6.1.1). Catalysed by aspartate aminotransferase: RZR91_05570.
- D-Alanine <=> D-Alanyl-D-alanine. ATP + 2 D-Alanine <=> ADP + Orthophosphate + D-Alanyl-D-alanine (R01150, EC 6.3.2.4). Catalysed by D-alanine-D-alanine ligase: RZR91_06695.
- Pyruvate <=> Mercaptopyruvate. Mercaptopyruvate + Thioredoxin <=> Hydrogen sulfide + Pyruvate + Thioredoxin disulfide (R03105, EC 2.8.1.2). Catalysed by thiosulfate/3-mercaptopyruvate sulfurtransferase: RZR91_00180.
- 3-Sulfinylpyruvate <=> 3-Sulfino-L-alanine. 3-Sulfino-L-alanine + 2-Oxoglutarate <=> 3-Sulfinylpyruvate + L-Glutamate (R02619, EC 2.6.1.1). Catalysed by aspartate aminotransferase: RZR91_05570.
- L-Cysteine + [Enzyme]-cysteine <=> [Enzyme]-S-sulfanylcysteine. [Enzyme]-cysteine + L-Cysteine <=> [Enzyme]-S-sulfanylcysteine + L-Alanine (R07460, EC 2.8.1.7). Catalysed by cysteine desulfurase: RZR91_12305.
- Mercaptopyruvate <=> L-Cysteine. L-Cysteine + 2-Oxoglutarate <=> Mercaptopyruvate + Glutamate (R00896, EC 2.6.1.1). Catalysed by aspartate aminotransferase: RZR91_05570.
- Oxaloacetate <=> L-Aspartate. L-Aspartate + H2O + Oxygen <=> Oxaloacetate + Ammonia + Hydrogen peroxide (R00357, EC 1.4.3.16). Catalysed by L-aspartate oxidase: RZR91_03365.
- Oxaloacetate <=> Pyruvate. Oxaloacetate + 2 Sodium cation <=> Pyruvate + CO2 + 2 Sodium cation (R12212, EC 7.2.4.2). Catalysed by oxaloacetate decarboxylase (Na+ extruding) subunit gamma: RZR91_03060; carboxybiotin decarboxylase: RZR91_03070.
- L-Threonine O-3-phosphate <=> D-1-Aminopropan-2-ol O-phosphate. L-Threonine O-3-phosphate <=> D-1-Aminopropan-2-ol O-phosphate + CO2 (R06530, EC 4.1.1.81). Catalysed by threonine-phosphate decarboxylase: RZR91_07480.
- 2-Oxoglutarate <=> Succinyl-CoA. 2-Oxoglutarate + CoA + NAD+ <=> Succinyl-CoA + CO2 + NADH + H+ (R08549, EC 1.2.1.105). Catalysed by dihydrolipoyl dehydrogenase: RZR91_07175.
- D-Glutamate <=> D-Glutamine. D-Glutamine + H2O <=> D-Glutamate + Ammonia (R01579, EC 3.5.1.2). Catalysed by phosphoribosylformylglycinamidine synthase subunit PurQ / glutaminase: purQ.
- Itaconate <=> Itaconyl-CoA. ATP + Itaconate + CoA <=> ADP + Orthophosphate + Itaconyl-CoA (R02404, EC 6.2.1.5). Catalysed by succinyl-CoA synthetase alpha subunit: sucD; succinyl-CoA synthetase beta subunit: sucC.
- GTP <=> Guanosine 3'-diphosphate 5'-triphosphate. ATP + GTP <=> AMP + Guanosine 3'-diphosphate 5'-triphosphate (R00429, EC 2.7.6.5). Catalysed by GTP diphosphokinase / guanosine-3',5'-bis(diphosphate) 3'-diphosphatase: RZR91_09280.
- Guanosine 3'-diphosphate 5'-triphosphate <=> Guanosine 3',5'-bis(diphosphate). Guanosine 3'-diphosphate 5'-triphosphate + H2O <=> Guanosine 3',5'-bis(diphosphate) + Orthophosphate (R03409, EC 3.6.1.11, 3.6.1.40). Catalysed by exopolyphosphatase / guanosine-5'-triphosphate,3'-diphosphate pyrophosphatase: RZR91_02300, RZR91_05535.
- Guanosine 3',5'-bis(diphosphate) <=> GDP. Guanosine 3',5'-bis(diphosphate) + H2O <=> GDP + Diphosphate (R00336, EC 3.1.7.2). Catalysed by GTP diphosphokinase / guanosine-3',5'-bis(diphosphate) 3'-diphosphatase: RZR91_09280.
- GTP <=> 3',5'-Cyclic GMP. GTP <=> 3',5'-Cyclic GMP + Diphosphate (R00434, EC 4.6.1.1). Catalysed by adenylate cyclase: RZR91_10800.
- 3',5'-Cyclic GMP <=> GMP. 3',5'-Cyclic GMP + H2O <=> GMP (R01234, EC 3.1.4.17). Catalysed by 3',5'-cyclic-nucleotide phosphodiesterase: RZR91_05175.
- Guanine <=> GMP. GMP + Diphosphate <=> Guanine + 5-Phospho-alpha-D-ribose 1-diphosphate (R01229, EC 2.4.2.22). Catalysed by xanthine phosphoribosyltransferase: RZR91_09535.
- Xanthine <=> Xanthosine 5'-phosphate. Xanthosine 5'-phosphate + Diphosphate <=> Xanthine + 5-Phospho-alpha-D-ribose 1-diphosphate (R02142, EC 2.4.2.22). Catalysed by xanthine phosphoribosyltransferase: RZR91_09535.
- Xanthosine 5'-phosphate <=> Xanthosine. Xanthosine 5'-phosphate + H2O <=> Xanthosine + Orthophosphate (R02719, EC 3.1.3.5). Catalysed by 5'/3'-nucleotidase: surE.
- dGTP <=> dGMP. dGTP + H2O <=> dGMP + Diphosphate (R01855, EC 3.6.1.-). Catalysed by XTP/dITP diphosphohydrolase: rdgB (RZR91_01090).
- Deoxyguanosine <=> dGMP. dGMP + H2O <=> Deoxyguanosine + Orthophosphate (R01968, EC 3.1.3.5). Catalysed by 5'/3'-nucleotidase: surE.
- GTP <=> dGTP. GTP + Formate <=> dGTP + CO2 + H2O (R11633, EC 1.1.98.6). Catalysed by ribonucleoside-triphosphate reductase (formate): RZR91_12275.
- Tetrahydrofolate <=> 10-Formyltetrahydrofolate. 10-Formyltetrahydrofolate + H2O <=> Formate + Tetrahydrofolate (R00944, EC 3.5.1.10). Catalysed by formyltetrahydrofolate deformylase: purU (RZR91_08865).
- Folinic acid <=> 5,10-Methenyltetrahydrofolate. ATP + Folinic acid + H+ <=> ADP + Orthophosphate + 5,10-Methenyltetrahydrofolate (R02301, EC 6.3.3.2). Catalysed by 5-formyltetrahydrofolate cyclo-ligase: RZR91_06940.
- Tetrahydrofolate <=> 10-Formyltetrahydrofolate. L-Methionyl-tRNA + 10-Formyltetrahydrofolate <=> Tetrahydrofolate + N-Formylmethionyl-tRNA (R03940, EC 2.1.2.9). Catalysed by methionyl-tRNA formyltransferase: fmt (RZR91_04680).
- Tetrahydrofolate <=> 5,10-Methenyltetrahydrofolate. 5'-Phosphoribosylglycinamide + 5,10-Methenyltetrahydrofolate + H2O <=> 5'-Phosphoribosyl-N-formylglycinamide + Tetrahydrofolate (R04326, EC 2.1.2.2). Catalysed by phosphoribosylglycinamide formyltransferase 1: purN.
